One subsystem of 2014_09_30_model_FIRST_GENERAL (marichards/methanococcus), a genome-scale metabolic model of an organism or community that the file does not name: 4 reactions and 2 genes.
The model file names no subsystems; reactions are grouped by the subsystem or pathway that their identifiers have in BiGG, VMH, KEGG or MetaCyc, so a group may be only a fragment of its pathway.

reaction | equation | compartment | EC | gene rule | PMID
dTTP:alpha-D-glucose-1-phosphate thymidylyltransferase | TTP + Glucose-1-phosphate → PPi + dTDPglucose | cytosol | 2.7.7.24, 2.7.7.33 | mmp1076 | -
dTDPglucose 4,6-hydro-lyase | dTDPglucose → H2O + dTDP-4-oxo-6-deoxy-D-glucose | cytosol | 4.2.1.46 | mmp1090 | -
dTDP-4-dehydro-6-deoxy-D-glucose 3,5-epimerase | dTDP-4-oxo-6-deoxy-D-glucose → dTDP-4-oxo-L-rhamnose | cytosol | 5.1.3.13 | - | -
dTDP-6-deoxy-L-mannose:NADP+ 4-oxidoreductase | H + NADPH + dTDP-4-oxo-L-rhamnose → NADP + dTDP-rhamnose | cytosol | 1.1.1.133 | - | -

Genes: mmp1076, mmp1090

Subsystem: Streptomycin biosynthesis